Organism: Bos taurus
Category: Metabolic

## Description
A triglyceride (TG, triacylglycerol, TAG, or triacylglyceride) is an ester derived from glycerol and three fatty acids. Triglycerides are the main constituents of body fat in humans and other animals, as well as vegetable fat. They are also present in the blood to enable the bidirectional transference of adipose fat and blood glucose from the liver, and are a major component of human skin oils (Wikipedia). De novo biosynthesis of triglycerides is also known as the phosphatidic acid pathway, and it is mainly associated with the liver and adipose tissue. All membrane-localized enzymes are coloured dark green in the image. First, dihydroxyacetone phosphate (or glycerone phosphate) from glycolysis is used by the cytosolic enzyme glycerol-3-phosphate dehydrogenase [NAD(+)] to synthesize sn-glycerol 3-phosphate. Second, the mitochondrial outer membrane enzyme glycerol-3-phosphate acyltransferase esterifies an acyl-group to the sn-1 position of sn-glycerol 3-phosphate to form 1-acyl-sn-glycerol 3-phosphate (lysophosphatidic acid or LPA). The next three steps are localized to the endoplasmic reticulum membrane. The enzyme 1-acyl-sn-glycerol-3-phosphate acyltransferase converts LPA into phosphatidic acid (1,2-diacyl-sn-glycerol 3-phosphate) by esterifying an acyl-group to the sn-2 position of the glycerol backbone. Next, magnesium-dependent phosphatidate phosphatase catalyzes the conversion of phosphatidic acid into diacylglycerol. Last, the enzyme diacylglycerol O-acyltransferase synthesizes triacylglycerol from diacylglycerol and a fatty acyl-CoA.

## Reactions and transport
1. NADH + Dihydroxyacetone phosphate + Hydrogen Ion => NAD + Glycerol 3-phosphate; enzyme: Glycerol-3-phosphate dehydrogenase [NAD(+)], cytoplasmic (GPD1)
2. Docosanoyl-CoA + Glycerol 3-phosphate => Coenzyme A + LPA(22:0/0:0); enzyme: Dihydroxyacetone phosphate acyltransferase (GNPAT)
3. Transport: LPA(22:0/0:0) [Mitochondrial Outer Membrane] => LPA(22:0/0:0) [Endoplasmic Reticulum Membrane]
4. Anteisotridecanoyl-CoA + LPA(22:0/0:0) => Coenzyme A + PA(22:0/a-13:0); enzyme: 1-acyl-sn-glycerol-3-phosphate acyltransferase alpha (AGPAT1)
5. PA(22:0/a-13:0) + Water => Phosphate + DG(22:0/a-13:0/0:0); enzyme: Lipin 1 (LPIN1)
6. Isotetracosanoyl-CoA + DG(22:0/a-13:0/0:0) => Coenzyme A + TG(22:0/a-13:0/i-24:0); enzyme: Diacylglycerol O-acyltransferase 1 (DGAT1)

## Linked pathways
Glycolysis via Dihydroxyacetone phosphate

## Proteins
Glycerol-3-phosphate dehydrogenase [NAD(+)], cytoplasmic (GPD1, Q5EA88); Dihydroxyacetone phosphate acyltransferase (GNPAT, A4IF87); Lipin 1 (LPIN1, E1BPE8); Diacylglycerol O-acyltransferase 1 (DGAT1, Q8MK44); 1-acyl-sn-glycerol-3-phosphate acyltransferase alpha (AGPAT1, Q95JH2)

## Metabolites
Anteisotridecanoyl-CoA; Coenzyme A; DG(22:0/a-13:0/0:0); Dihydroxyacetone phosphate; Docosanoyl-CoA; Glycerol 3-phosphate; Hydrogen Ion; Isotetracosanoyl-CoA; LPA(22:0/0:0); NAD; NADH; PA(22:0/a-13:0); Phosphate; TG(22:0/a-13:0/i-24:0); Water

Pathway: De Novo Triacylglycerol Biosynthesis TG(22:0/a-13:0/i-24:0) (SMP0109929, PW110972)